Mitochondrial transport - lipids in Homo sapiens
Subsystem of S1SBMLmodel (Benjamin-Reyes-S/MitoCore-curation-workflow), a genome-scale metabolic model of Homo sapiens. It holds 3 reactions and 13 genes.

- H2O [cytosol] + ATP [cytosol] + Phosphatidylcholine [cytosol] -> H [cytosol] + ADP [cytosol] + Orthophosphate [cytosol] + Phosphatidylcholine [mitochondrion]. PCFLOPm phosphatidylcholine flippase (EC 3.6.3.1), encoded by (CDC50A and ATP8A1) or (ATP8A1 and CDC50B) or (CDC50A and ATP8B2) or (ATP8B2 and CDC50B) or (ATP8B1 and CDC50A) or (ATP8B1 and CDC50B) or (ATP8B4 and CDC50A) or (ATP8B4 and CDC50B) or (ATP9A and CDC50A) or (ATP9A and CDC50B) or (CDC50A and ATP9B) or (ATP9B and CDC50B) or (CDC50A and ATP10A) or (CDC50B and ATP10A) or (CDC50A and ATP10D) or (ATP10D and CDC50B) or (ATP11A and CDC50A) or (ATP11A and CDC50B) or (ATP11B and CDC50A) or (ATP11B and CDC50B) or (ATP11C and CDC50A) or (ATP11C and CDC50B) or ATP10A.
- H2O [cytosol] + ATP [cytosol] + Phosphatidylserine [cytosol] -> H [cytosol] + ADP [cytosol] + Orthophosphate [cytosol] + Phosphatidylserine [mitochondrion]. PSFLIPm phosphatidylserine flippase, encoded by (CDC50A and ATP8A1) or (ATP8A1 and CDC50B) or (CDC50A and ATP8B2) or (ATP8B2 and CDC50B) or (ATP8B1 and CDC50A) or (ATP8B1 and CDC50B) or (ATP8B4 and CDC50A) or (ATP8B4 and CDC50B) or (ATP9A and CDC50A) or (ATP9A and CDC50B) or (CDC50A and ATP9B) or (ATP9B and CDC50B) or (CDC50A and ATP10A) or (CDC50B and ATP10A) or (CDC50A and ATP10D) or (ATP10D and CDC50B) or (ATP11A and CDC50A) or (ATP11A and CDC50B) or (ATP11B and CDC50A) or (ATP11B and CDC50B) or (ATP11C and CDC50A) or (ATP11C and CDC50B) or ATP8A1 or ATP10A.
- H2O [cytosol] + ATP [cytosol] + Phosphatidylethanolamine [cytosol] -> H [cytosol] + ADP [cytosol] + Orthophosphate [cytosol] + Phosphatidylethanolamine [mitochondrion]. PEFLIPm phosphatidylethanolamine flippase (EC 3.6.3.1), encoded by (CDC50A and ATP8A1) or (ATP8A1 and CDC50B) or (CDC50A and ATP8B2) or (ATP8B2 and CDC50B) or (ATP8B1 and CDC50A) or (ATP8B1 and CDC50B) or (ATP8B4 and CDC50A) or (ATP8B4 and CDC50B) or (ATP9A and CDC50A) or (ATP9A and CDC50B) or (CDC50A and ATP9B) or (ATP9B and CDC50B) or (CDC50A and ATP10A) or (CDC50B and ATP10A) or (CDC50A and ATP10D) or (ATP10D and CDC50B) or (ATP11A and CDC50A) or (ATP11A and CDC50B) or (ATP11B and CDC50A) or (ATP11B and CDC50B) or (ATP11C and CDC50A) or (ATP11C and CDC50B) or ATP8A1 or ATP10A.

Genes: CDC50A, ATP8A1, CDC50B, ATP8B2, ATP8B1, ATP8B4, ATP9A, ATP9B, ATP10A, ATP10D, ATP11A, ATP11B, ATP11C